Ubiquinone and other terpenoid-quinone biosynthesis in Enterobacter cloacae subsp. cloacae NCTC 9394
Subsystem of Path2Models BMID000000142161, a genome-scale metabolic model of Enterobacter cloacae subsp. cloacae NCTC 9394. It holds 23 reactions and 17 genes.
The model assigns no subsystems; reactions are grouped by the KEGG pathway of their KEGG reaction, so a group may be only a fragment of its pathway. Arrows are two-way because the pipeline did not curate directions.

- H2O + 1,4-dihydroxy-2-naphthoyl-CoA(4-) ⇌ H(+) + 4-(2'-carboxyphenyl)-4-oxobutyryl-CoA in the intracellular. 4-(2-carboxyphenyl)-4-oxobutanoyl-CoA dehydratase (cyclizing) (EC 4.1.3.36), encoded by ENC_39440.
- diphosphate(3-) + AMP + 4-(2'-carboxyphenyl)-4-oxobutyryl-CoA ⇌ CoA + 2-succinatobenzoate + ATP in the intracellular. O-Succinylbenzoate:CoA ligase (AMP-forming) (EC 6.2.1.26), encoded by ENC_39460.
- 2-succinatobenzoate + H2O ⇌ (1R,6R)-2-(3-carboxylatopropanoyl)-6-hydroxycyclohexa-2,4-diene-1-carboxylate in the intracellular. (1R,6R)-6-hydroxy-2-succinylcyclohexa-2,4-diene-1-carboxylate hydrolyase (2-succinylbenzoate-forming) (EC 4.2.1.113), encoded by ENC_39450.
- H(+) + 4-Hydroxy-3-polyprenylbenzoate ⇌ CO(2) + 2-Polyprenylphenol in the intracellular. 4-hydroxy-3-polyprenylbenzoate carboxy-lyase (EC 4.1.1.-), encoded by ENC_01700 or ENC_10250 or ENC_29900 or ENC_38970.
- H2O + NADP(+) + 2-Polyprenyl-6-hydroxyphenol ⇌ H(+) + dioxygen + 2-Polyprenylphenol + NADPH in the intracellular. 2-polyprenylphenol,NADPH:oxygen oxidoreductase (6-hydroxylating), encoded by ENC_01760.
- 3-(all-trans-octaprenyl)benzene-1,2-diol + H2O + NADP(+) ⇌ H(+) + 2-octaprenylphenol + dioxygen + NADPH in the intracellular. R04987 (EC 1.14.13.-), encoded by ENC_01760.
- H(+) + 4-hydroxy-3-octaprenylbenzoate ⇌ CO(2) + 2-octaprenylphenol in the intracellular. 3-octaprenyl-4-hydroxybenzoate carboxy-lyase (EC 4.1.1.-), encoded by ENC_01700 or ENC_10250 or ENC_29900 or ENC_38970.
- H(+) + 2-oxoglutarate + isochorismate(2-) ⇌ CO(2) + 2-succinyl-5-enolpyruvyl-6-hydroxy-3-cyclohexene-1-carboxylate in the intracellular. 2-succinyl-5-enolpyruvyl-6-hydroxy-3-cyclohexene-1-carboxylate synthase (EC 2.2.1.9), encoded by ENC_39410.
- 1,4-dihydroxy-2-naphthoate + all-trans-Octaprenyl diphosphate ⇌ diphosphate(3-) + CO(2) + 2-Demethylmenaquinone in the intracellular. all-trans-polyprenyl diphosphate:1,4-dihydroxy-2-naphthoate polyprenyltransferase (EC 2.5.1.74), encoded by ENC_00930.
- H(+) + S-adenosyl-L-homocysteine + Menaquinone ⇌ S-adenosyl-L-methionine + 2-Demethylmenaquinone in the intracellular. S-adenosyl-L-methione:demethylmenaquinone methyltransferase (EC 2.1.1.163), encoded by ENC_01780.
- H(+) + Phylloquinone + S-adenosyl-L-homocysteine ⇌ S-adenosyl-L-methionine + demethylphylloquinone in the intracellular. R06859 (EC 2.1.1.163), encoded by ENC_01780.
- 1,4-dihydroxy-2-naphthoate + Phytyl diphosphate ⇌ diphosphate(3-) + CO(2) + demethylphylloquinone in the intracellular. R06858 (EC 2.5.1.-), encoded by ENC_00930.
- H(+) + diphosphate(3-) + 4-Hydroxy-3-polyprenylbenzoate ⇌ 4-hydroxybenzoate + all-trans-Polyprenyl diphosphate in the intracellular. Polyisopentenylpyrolinate:4-hydroxybenzoate nonaprenyltransferase (EC 2.5.1.-, 2.5.1.39), encoded by ENC_04710.
- 4-hydroxybenzoate + pyruvate ⇌ chorismate(2-) in the intracellular. chorismate pyruvate-lyase (4-hydroxybenzoate-forming) (EC 4.1.3.40), encoded by ENC_04700.
- chorismate(2-) ⇌ isochorismate(2-) in the intracellular. chorismate hydroxymutase (EC 5.4.4.2, 5.4.99.6), encoded by ENC_21400.
- 4-hydroxybenzoate + all-trans-Octaprenyl diphosphate ⇌ diphosphate(3-) + 4-hydroxy-3-octaprenylbenzoate in the intracellular. all-trans-octaprenyl-diphosphate:4-hydroxybenzoate 3-octaprenyltransferase (EC 2.5.1.-, 2.5.1.39), encoded by ENC_04710.
- S-adenosyl-L-homocysteine + 2-Polyprenyl-3-methyl-6-methoxy-1,4-benzoquinone ⇌ S-adenosyl-L-methionine + 2-Polyprenyl-6-methoxy-1,4-benzoquinone in the intracellular. R08774 (EC 2.1.1.201), encoded by ENC_01780.
- H2O + 2-Polyprenyl-6-methoxy-1,4-benzoquinone ⇌ dioxygen + 2-Polyprenyl-6-methoxyphenol in the intracellular. R08773 (EC 1.14.13.-), encoded by ENC_31470.
- 2-methoxy-6-(all-trans-octaprenyl)phenol + dioxygen + NADPH ⇌ 6-methoxy-2-octaprenyl-1,4-benzoquinone + H2O + NADP(+) in the intracellular. R04989 (EC 1.14.13.-), encoded by ENC_31470.
- H(+) + S-adenosyl-L-homocysteine + 2-Octaprenyl-3-methyl-6-methoxy-1,4-benzoquinone ⇌ S-adenosyl-L-methionine + 6-methoxy-2-octaprenyl-1,4-benzoquinone in the intracellular. methyltransferase (EC 2.1.1.163, 2.1.1.201), encoded by ENC_01780.
- H2O + NADP(+) + 2-Polyprenyl-3-methyl-5-hydroxy-6-methoxy-1,4-benzoquinone ⇌ H(+) + dioxygen + NADPH + 2-Polyprenyl-3-methyl-6-methoxy-1,4-benzoquinone in the intracellular. R08775 (EC 1.14.13.-), encoded by ENC_20540.
- H2O + NADP(+) + 5-hydroxy-6-methoxy-3-methyl-2-octaprenyl-1,4-benzoquinone ⇌ H(+) + dioxygen + NADPH + 2-Octaprenyl-3-methyl-6-methoxy-1,4-benzoquinone in the intracellular. 2-Octaprenyl-3-methyl-6-methoxy-1,4-benzoquinone ,NADPH2:oxygen oxidoreductase (EC 1.14.13.-), encoded by ENC_20540.
- 2-oxoglutarate + L-tyrosine zwitterion ⇌ 3-(4-hydroxyphenyl)pyruvate + L-glutamate in the intracellular. L-tyrosine:2-oxoglutarate aminotransferase (EC 2.6.1.1, 2.6.1.5, 2.6.1.57, 2.6.1.9), encoded by ENC_41480.